A KEGG organism pathway
Organism: Bacillus mobilis (Prokaryotes > Bacteria > Bacilli > Bacillus)
Projected from a reference pathway through KEGG orthologs, so not all of it need apply to this organism.

## Reaction sequence 1
Step 1: beta-D-Glucose 6-phosphate => D-Glucono-1,5-lactone 6-phosphate. beta-D-Glucose 6-phosphate + NADP+ <=> D-Glucono-1,5-lactone 6-phosphate + NADPH + H+ (R02736, EC 1.1.1.363, 1.1.1.49). Catalysed by glucose-6-phosphate 1-dehydrogenase: MLA2C4_17730. Alternatively: beta-D-Glucose 6-phosphate + NAD+ <=> D-Glucono-1,5-lactone 6-phosphate + NADH + H+ (R10907, EC 1.1.1.363). Catalysed by glucose-6-phosphate 1-dehydrogenase: MLA2C4_17730.
Step 2: D-Glucono-1,5-lactone 6-phosphate => 6-Phospho-D-gluconate. D-Glucono-1,5-lactone 6-phosphate + H2O <=> 6-Phospho-D-gluconate (R02035, EC 3.1.1.31). Catalysed by 6-phosphogluconolactonase: MLA2C4_17710.
Step 3: 6-Phospho-D-gluconate => D-Ribulose 5-phosphate. 6-Phospho-D-gluconate + NADP+ <=> D-Ribulose 5-phosphate + CO2 + NADPH + H+ (R01528, EC 1.1.1.44). Catalysed by 6-phosphogluconate dehydrogenase: gnd (MLA2C4_11365), gnd (MLA2C4_17725). Alternatively: 6-Phospho-D-gluconate + NAD+ <=> D-Ribulose 5-phosphate + CO2 + NADH + H+ (R10221, EC 1.1.1.343). Catalysed by 6-phosphogluconate dehydrogenase: gnd.
Step 4: D-Ribulose 5-phosphate <=> D-Xylulose 5-phosphate (R01529, EC 5.1.3.1). Catalysed by ribulose-phosphate 3-epimerase: MLA2C4_20175.
Step 5: From the product of step 3: D-Ribulose 5-phosphate <=> D-Ribose 5-phosphate. D-Ribose 5-phosphate <=> D-Ribulose 5-phosphate (R01056, EC 5.3.1.6). Catalysed by ribose 5-phosphate isomerase A: rpiA (MLA2C4_14785); ribose 5-phosphate isomerase B: rpiB (MLA2C4_27525).
Step 6: D-Ribose 5-phosphate + D-Xylulose 5-phosphate <=> Sedoheptulose 7-phosphate + D-Glyceraldehyde 3-phosphate. Sedoheptulose 7-phosphate + D-Glyceraldehyde 3-phosphate <=> D-Ribose 5-phosphate + D-Xylulose 5-phosphate (R01641, EC 2.2.1.1). Catalysed by transketolase: tkt (MLA2C4_19160).
Step 7: Sedoheptulose 7-phosphate + D-Glyceraldehyde 3-phosphate <=> D-Erythrose 4-phosphate + D-Fructose 6-phosphate (R08575, EC 2.2.1.2). Catalysed by transaldolase: fsa (MLA2C4_03535), fsa (MLA2C4_17720).
Step 8: D-Erythrose 4-phosphate + D-Xylulose 5-phosphate <=> D-Fructose 6-phosphate + D-Glyceraldehyde 3-phosphate. D-Fructose 6-phosphate + D-Glyceraldehyde 3-phosphate <=> D-Erythrose 4-phosphate + D-Xylulose 5-phosphate (R01067, EC 2.2.1.1). Catalysed by transketolase: tkt.
Step 9: D-Fructose 6-phosphate <=> alpha-D-Glucose 6-phosphate. alpha-D-Glucose 6-phosphate <=> D-Fructose 6-phosphate (R13199, EC 5.3.1.9). Catalysed by glucose-6-phosphate isomerase: MLA2C4_25495.
Step 10: alpha-D-Glucose 6-phosphate <=> beta-D-Glucose 6-phosphate (R02739, EC 5.3.1.9). Catalysed by glucose-6-phosphate isomerase: MLA2C4_25495.

## Reaction sequence 2
Step 1: alpha-D-Glucose => alpha-D-Glucose 6-phosphate. ATP + alpha-D-Glucose <=> ADP + alpha-D-Glucose 6-phosphate (R01786, EC 2.7.1.2). Catalysed by glucokinase: MLA2C4_09310, MLA2C4_22285.
Step 2: alpha-D-Glucose 6-phosphate <=> D-Fructose 6-phosphate. Reaction R13199 (MLA2C4_25495), as in step 9 of reaction sequence 1.
Step 3: D-Fructose 6-phosphate => D-Fructose 1,6-bisphosphate. ATP + D-Fructose 6-phosphate <=> ADP + D-Fructose 1,6-bisphosphate (R00756, EC 2.7.1.11). Catalysed by 6-phosphofructokinase 1: MLA2C4_23895.
Step 4: D-Fructose 1,6-bisphosphate <=> Glycerone phosphate + D-Glyceraldehyde 3-phosphate (R01068, EC 4.1.2.13). Catalysed by fructose-bisphosphate aldolase, class II: MLA2C4_27625.
Step 5: Glycerone phosphate <=> D-Glyceraldehyde 3-phosphate. D-Glyceraldehyde 3-phosphate <=> Glycerone phosphate (R01015, EC 5.3.1.1). Catalysed by triosephosphate isomerase (TIM): MLA2C4_26575.
Step 6: D-Glyceraldehyde 3-phosphate <=> 3-Phospho-D-glyceroyl phosphate. D-Glyceraldehyde 3-phosphate + Orthophosphate + NAD+ <=> 3-Phospho-D-glyceroyl phosphate + NADH + H+ (R01061, EC 1.2.1.12, 1.2.1.59). Catalysed by glyceraldehyde 3-phosphate dehydrogenase (phosphorylating): MLA2C4_26585; glyceraldehyde-3-phosphate dehydrogenase (NAD(P)+) (phosphorylating): MLA2C4_23810. Alternatively: D-Glyceraldehyde 3-phosphate + Orthophosphate + NADP+ <=> 3-Phospho-D-glyceroyl phosphate + NADPH + H+ (R01063, EC 1.2.1.59). Catalysed by glyceraldehyde-3-phosphate dehydrogenase (NAD(P)+) (phosphorylating): MLA2C4_23810.
Step 7: 3-Phospho-D-glyceroyl phosphate <=> 3-Phospho-D-glycerate. ATP + 3-Phospho-D-glycerate <=> ADP + 3-Phospho-D-glyceroyl phosphate (R01512, EC 2.7.2.3). Catalysed by phosphoglycerate kinase: pgk (MLA2C4_26580).
Step 8: 3-Phospho-D-glycerate <=> 2-Phospho-D-glycerate. 2-Phospho-D-glycerate <=> 3-Phospho-D-glycerate (R01518, EC 5.4.2.11, 5.4.2.12). Catalysed by 2,3-bisphosphoglycerate-dependent phosphoglycerate mutase: MLA2C4_10550, MLA2C4_13270, MLA2C4_16275, MLA2C4_19565, MLA2C4_25865; 2,3-bisphosphoglycerate-independent phosphoglycerate mutase: MLA2C4_26570.
Step 9: 2-Phospho-D-glycerate <=> Phosphoenolpyruvate. 2-Phospho-D-glycerate <=> Phosphoenolpyruvate + H2O (R00658, EC 4.2.1.11). Catalysed by enolase 1/2/3: MLA2C4_26565.
Step 10: Phosphoenolpyruvate => Pyruvate. ATP + Pyruvate <=> ADP + Phosphoenolpyruvate (R00200, EC 2.7.1.40). Catalysed by pyruvate kinase: MLA2C4_17450, pyk (MLA2C4_23890).

## Reaction sequence 3
Step 1: Acetyl-CoA + Oxaloacetate <=> Citrate. Citrate + CoA <=> Acetyl-CoA + H2O + Oxaloacetate (R00351, EC 2.3.3.1, 2.3.3.5). Catalysed by citrate synthase: MLA2C4_12110; 2-methylcitrate synthase: MLA2C4_23865.
Step 2: Citrate => Isocitrate. Citrate <=> cis-Aconitate + H2O (R01325, EC 4.2.1.3). Catalysed by aconitate hydratase A / 2-methylisocitrate dehydratase: acnA (MLA2C4_18805). Then: Isocitrate <=> cis-Aconitate + H2O (R01900, EC 4.2.1.3). Catalysed by aconitate hydratase A / 2-methylisocitrate dehydratase: acnA. Alternatively: Citrate <=> Isocitrate (R01324, EC 4.2.1.3). Catalysed by aconitate hydratase A / 2-methylisocitrate dehydratase: acnA.
Step 3: Isocitrate => 2-Oxoglutarate. Isocitrate + NADP+ <=> Oxalosuccinate + NADPH + H+ (R01899, EC 1.1.1.42). Catalysed by isocitrate dehydrogenase: MLA2C4_23860. Then: Oxalosuccinate <=> 2-Oxoglutarate + CO2 (R00268, EC 1.1.1.42). Catalysed by isocitrate dehydrogenase: MLA2C4_23860. Alternatively: Isocitrate + NADP+ <=> 2-Oxoglutarate + CO2 + NADPH + H+ (R00267, EC 1.1.1.42). Catalysed by isocitrate dehydrogenase: MLA2C4_23860.
Step 4: 2-Oxoglutarate + Enzyme N6-(lipoyl)lysine => [Dihydrolipoyllysine-residue succinyltransferase] S-succinyldihydrolipoyllysine. 2-Oxoglutarate + Thiamin diphosphate <=> 3-Carboxy-1-hydroxypropyl-ThPP + CO2 (R00621, EC 1.2.4.2). Catalysed by 2-oxoglutarate dehydrogenase E1 component: MLA2C4_06595. Then: 3-Carboxy-1-hydroxypropyl-ThPP + Enzyme N6-(lipoyl)lysine <=> [Dihydrolipoyllysine-residue succinyltransferase] S-succinyldihydrolipoyllysine + Thiamin diphosphate (R03316, EC 1.2.4.2). Catalysed by 2-oxoglutarate dehydrogenase E1 component: MLA2C4_06595. Alternatively: 2-Oxoglutarate + Enzyme N6-(lipoyl)lysine <=> [Dihydrolipoyllysine-residue succinyltransferase] S-succinyldihydrolipoyllysine + CO2 (R01700, EC 1.2.4.2). Catalysed by 2-oxoglutarate dehydrogenase E1 component: MLA2C4_06595.
Step 5: [Dihydrolipoyllysine-residue succinyltransferase] S-succinyldihydrolipoyllysine => Succinyl-CoA + Enzyme N6-(dihydrolipoyl)lysine. Succinyl-CoA + Enzyme N6-(dihydrolipoyl)lysine <=> CoA + [Dihydrolipoyllysine-residue succinyltransferase] S-succinyldihydrolipoyllysine (R02570, EC 2.3.1.61). Catalysed by 2-oxoglutarate dehydrogenase E2 component (dihydrolipoamide succinyltransferase): MLA2C4_06590.
Step 6: Enzyme N6-(dihydrolipoyl)lysine => Enzyme N6-(lipoyl)lysine. Enzyme N6-(dihydrolipoyl)lysine + NAD+ <=> Enzyme N6-(lipoyl)lysine + NADH + H+ (R07618, EC 1.8.1.4). Catalysed by dihydrolipoyl dehydrogenase: lpdA (MLA2C4_14685), lpdA (MLA2C4_20745), lpdA (MLA2C4_21770).
  Alternative to steps 4-5: 2-Oxoglutarate <=> Succinyl-CoA. 2 Reduced ferredoxin + Succinyl-CoA + CO2 + 2 H+ <=> 2 Oxidized ferredoxin + 2-Oxoglutarate + CoA (R01197, EC 1.2.7.11, 1.2.7.3). Catalysed by 2-oxoglutarate/2-oxoacid ferredoxin oxidoreductase subunit alpha: MLA2C4_19735; 2-oxoglutarate/2-oxoacid ferredoxin oxidoreductase subunit beta: MLA2C4_19730.
Step 7: Succinyl-CoA <=> Succinate. ATP + Succinate + CoA <=> ADP + Orthophosphate + Succinyl-CoA (R00405, EC 6.2.1.5). Catalysed by succinyl-CoA synthetase alpha subunit: MLA2C4_20045; succinyl-CoA synthetase beta subunit: MLA2C4_20050. Alternatively: Succinyl-CoA + Acetate <=> Acetyl-CoA + Succinate (R10343, EC 2.8.3.18). Catalysed by succinyl-CoA:acetate CoA-transferase: MLA2C4_09515.
Step 8: Succinate <=> Fumarate. Quinone + Succinate <=> Hydroquinone + Fumarate (R02164, EC 1.3.5.1). Catalysed by succinate dehydrogenase flavoprotein subunit: MLA2C4_23485; succinate dehydrogenase iron-sulfur subunit: MLA2C4_23480; succinate dehydrogenase cytochrome b subunit: MLA2C4_23490.
Step 9: Fumarate <=> (S)-Malate. (S)-Malate <=> Fumarate + H2O (R01082, EC 4.2.1.2). Catalysed by fumarate hydratase, class I: MLA2C4_02530; fumarate hydratase, class II: fumC (MLA2C4_08975).
Step 10: (S)-Malate => Oxaloacetate. (S)-Malate + NAD+ <=> Oxaloacetate + NADH + H+ (R00342, EC 1.1.1.37). Catalysed by malate dehydrogenase: mdh (MLA2C4_23855). Alternatively: (S)-Malate + Quinone <=> Oxaloacetate + Hydroquinone (R00361, EC 1.1.5.4). Catalysed by malate dehydrogenase (quinone): MLA2C4_15650.

## Reaction sequence 4 (genes listed for only part of it)
Step 1: Oxaloacetate + Propanoyl-CoA <=> 2-Methylcitrate. 2-Methylcitrate + CoA <=> Propanoyl-CoA + Oxaloacetate + H2O (R00931, EC 2.3.3.5). Catalysed by 2-methylcitrate synthase: MLA2C4_23865.
Step 2: 2-Methylcitrate => 2-Methyl-trans-aconitate. Reaction R11263. No gene is listed for this step.
Step 3: 2-Methyl-trans-aconitate => (Z)-But-2-ene-1,2,3-tricarboxylate. Reaction R11264. No gene is listed for this step.
  Alternative to steps 2-3: 2-Methylcitrate => (Z)-But-2-ene-1,2,3-tricarboxylate. 2-Methylcitrate <=> (Z)-But-2-ene-1,2,3-tricarboxylate + H2O (R04424, EC 4.2.1.79). Catalysed by 2-methylcitrate dehydratase: prpD (MLA2C4_12115).
Step 4: (Z)-But-2-ene-1,2,3-tricarboxylate <=> (2S,3R)-3-Hydroxybutane-1,2,3-tricarboxylate. (2S,3R)-3-Hydroxybutane-1,2,3-tricarboxylate <=> (Z)-But-2-ene-1,2,3-tricarboxylate + H2O (R04425, EC 4.2.1.99). Catalysed by aconitate hydratase A / 2-methylisocitrate dehydratase: acnA.
Step 5: (2S,3R)-3-Hydroxybutane-1,2,3-tricarboxylate <=> Succinate. (2S,3R)-3-Hydroxybutane-1,2,3-tricarboxylate <=> Pyruvate + Succinate (R00409, EC 4.1.3.30). Catalysed by isocitrate/methylisocitrate lyase: MLA2C4_05940; methylisocitrate lyase: prpB (MLA2C4_12120).
Step 6: Succinate <=> Fumarate. Reaction R02164 (MLA2C4_23485, MLA2C4_23480, MLA2C4_23490), as in step 8 of reaction sequence 3.
Step 7: Fumarate <=> (S)-Malate. Reaction R01082 (MLA2C4_02530, fumC), as in step 9 of reaction sequence 3.
Step 8: (S)-Malate => Oxaloacetate. Reaction R00342 (mdh), as in step 10 of reaction sequence 3. Alternatively: Reaction R00361 (MLA2C4_15650), as in step 10 of reaction sequence 3.

## Reaction sequence 5
Step 1: Acetyl-CoA + Oxaloacetate <=> Citrate. Reaction R00351 (MLA2C4_12110, MLA2C4_23865), as in step 1 of reaction sequence 3.
Step 2: Citrate => cis-Aconitate. Reaction R01325 (acnA), as in step 2 of reaction sequence 3.
Step 3: cis-Aconitate => Isocitrate. Reaction R01900 (acnA), as in step 2 of reaction sequence 3.
Step 4: Isocitrate => Glyoxylate. Isocitrate <=> Succinate + Glyoxylate (R00479, EC 4.1.3.1). Catalysed by isocitrate/methylisocitrate lyase: MLA2C4_05940.
Step 5: Acetyl-CoA + Glyoxylate <=> (S)-Malate. (S)-Malate + CoA <=> Acetyl-CoA + H2O + Glyoxylate (R00472, EC 2.3.3.9). Catalysed by malate synthase: MLA2C4_05935.
Step 6: (S)-Malate <=> Oxaloacetate. Reaction R00342 (mdh), as in step 10 of reaction sequence 3.

## Reaction sequence 6
Step 1: Glycine + Lipoylprotein <=> [Protein]-S8-aminomethyldihydrolipoyllysine + CO2 (R03425, EC 1.4.4.2). Catalysed by glycine cleavage system P protein (glycine dehydrogenase) subunit 1: MLA2C4_22110; glycine cleavage system P protein (glycine dehydrogenase) subunit 2: MLA2C4_22105.
Step 2: [Protein]-S8-aminomethyldihydrolipoyllysine + Tetrahydrofolate <=> Dihydrolipoylprotein + 5,10-Methylenetetrahydrofolate + Ammonia (R04125, EC 2.1.2.10). Catalysed by glycine cleavage system T protein (aminomethyltransferase): gcvT (MLA2C4_22115).
Step 3: Dihydrolipoylprotein => Lipoylprotein. Dihydrolipoylprotein + NAD+ <=> Lipoylprotein + NADH + H+ (R03815, EC 1.8.1.4). Catalysed by dihydrolipoyl dehydrogenase: lpdA.
Step 4: From the substrate of step 2: Glycine + Tetrahydrofolate => Ammonia + 5,10-Methylenetetrahydrofolate. Glycine + Tetrahydrofolate + NAD+ <=> 5,10-Methylenetetrahydrofolate + Ammonia + CO2 + NADH + H+ (R01221, EC 1.4.1.27). Catalysed by glycine cleavage system P protein (glycine dehydrogenase) subunit 1: MLA2C4_22110; glycine cleavage system P protein (glycine dehydrogenase) subunit 2: MLA2C4_22105; dihydrolipoyl dehydrogenase: lpdA; glycine cleavage system T protein (aminomethyltransferase): gcvT; glycine cleavage system H protein: MLA2C4_25965.

## Reaction sequence 7
Step 1: L-Serine => O-Acetyl-L-serine. L-Serine + Acetyl-CoA <=> O-Acetyl-L-serine + CoA (R00586, EC 2.3.1.30). Catalysed by serine O-acetyltransferase: cysE (MLA2C4_00560).
Step 2: O-Acetyl-L-serine + Hydrogen sulfide => L-Cysteine. O-Acetyl-L-serine + Hydrogen sulfide <=> L-Cysteine + Acetate (R00897, EC 2.5.1.47). Catalysed by cysteine synthase: cysK (MLA2C4_00385), cysK (MLA2C4_09355).

## Reaction sequence 8
Step 1: Acetyl-CoA <=> Acetyl phosphate. Acetyl-CoA + Orthophosphate <=> CoA + Acetyl phosphate (R00230, EC 2.3.1.8). Catalysed by phosphate acetyltransferase: pta (MLA2C4_27915).
Step 2: Acetyl phosphate <=> Acetate. ATP + Acetate <=> ADP + Acetyl phosphate (R00315, EC 2.7.2.1). Catalysed by acetate kinase: MLA2C4_24095.

## Reaction sequence 9 (genes listed for only part of it)
Step 1: CO2 + D-Ribulose 1,5-bisphosphate => 3-Phospho-D-glycerate. Reaction R00024. No gene is listed for this step.
Step 2: 3-Phospho-D-glycerate <=> 3-Phospho-D-glyceroyl phosphate. Reaction R01512 (pgk), as in step 7 of reaction sequence 2.
Step 3: 3-Phospho-D-glyceroyl phosphate <=> D-Glyceraldehyde 3-phosphate. Reaction R01061 (MLA2C4_26585, MLA2C4_23810), as in step 6 of reaction sequence 2. Alternatively: Reaction R01063 (MLA2C4_23810), as in step 6 of reaction sequence 2.
Step 4: D-Glyceraldehyde 3-phosphate <=> Glycerone phosphate. Reaction R01015 (MLA2C4_26575), as in step 5 of reaction sequence 2.
Step 5: D-Glyceraldehyde 3-phosphate + Glycerone phosphate <=> D-Fructose 1,6-bisphosphate. Reaction R01068 (MLA2C4_27625), as in step 4 of reaction sequence 2.
Step 6: D-Fructose 1,6-bisphosphate => D-Fructose 6-phosphate. D-Fructose 1,6-bisphosphate + H2O <=> D-Fructose 6-phosphate + Orthophosphate (R00762, EC 3.1.3.11). Catalysed by fructose-1,6-bisphosphatase II: glpX (MLA2C4_25820), glpX (MLA2C4_27615).
Step 7: D-Fructose 6-phosphate + D-Glyceraldehyde 3-phosphate <=> D-Erythrose 4-phosphate + D-Xylulose 5-phosphate. Reaction R01067 (tkt), as in step 8 of reaction sequence 1.
Step 8: D-Erythrose 4-phosphate + Glycerone phosphate => Sedoheptulose 1,7-bisphosphate. Sedoheptulose 1,7-bisphosphate <=> Glycerone phosphate + D-Erythrose 4-phosphate (R01829, EC 4.1.2.13). Catalysed by fructose-bisphosphate aldolase, class II: MLA2C4_27625.
Step 9: From the product of step 7: D-Erythrose 4-phosphate + D-Fructose 6-phosphate <=> Sedoheptulose 7-phosphate + D-Glyceraldehyde 3-phosphate. Reaction R08575 (fsa), as in step 7 of reaction sequence 1.
Step 10: From the product of step 8: Sedoheptulose 1,7-bisphosphate => Sedoheptulose 7-phosphate. Reaction R01845. No gene is listed for this step.
Step 11: Sedoheptulose 7-phosphate + D-Glyceraldehyde 3-phosphate <=> D-Ribose 5-phosphate + D-Xylulose 5-phosphate. Reaction R01641 (tkt), as in step 6 of reaction sequence 1.
Step 12: D-Ribose 5-phosphate <=> D-Ribulose 5-phosphate. Reaction R01056 (rpiA, rpiB), as in step 5 of reaction sequence 1.
Step 13: From the product of step 11: D-Xylulose 5-phosphate <=> D-Ribulose 5-phosphate. Reaction R01529 (MLA2C4_20175), as in step 4 of reaction sequence 1.
Step 14: D-Ribulose 5-phosphate => D-Ribulose 1,5-bisphosphate. Reaction R01523. No gene is listed for this step.

## Reaction sequence 10 (genes listed for only part of it)
Step 1: Acetyl-CoA <=> Pyruvate. 2 Reduced ferredoxin + Acetyl-CoA + CO2 + 2 H+ <=> 2 Oxidized ferredoxin + Pyruvate + CoA (R01196, EC 1.2.7.11). Catalysed by 2-oxoglutarate/2-oxoacid ferredoxin oxidoreductase subunit alpha: MLA2C4_19735; 2-oxoglutarate/2-oxoacid ferredoxin oxidoreductase subunit beta: MLA2C4_19730.
Step 2: Pyruvate => Phosphoenolpyruvate. Reaction R00199 or R00206. No gene is listed for this step.
Step 3: Phosphoenolpyruvate => Oxaloacetate. Reaction R00345. No gene is listed for this step.
  Alternative to steps 2-3: Pyruvate => Oxaloacetate. ATP + Pyruvate + HCO3- <=> ADP + Orthophosphate + Oxaloacetate (R00344, EC 6.4.1.1). Catalysed by pyruvate carboxylase: pyc (MLA2C4_20615).
Step 4: Oxaloacetate <=> (S)-Malate. Reaction R00342 (mdh), as in step 10 of reaction sequence 3.
Step 5: (S)-Malate <=> Fumarate. Reaction R01082 (MLA2C4_02530, fumC), as in step 9 of reaction sequence 3.
Step 6: Fumarate <=> Succinate. Reaction R02164 (MLA2C4_23485, MLA2C4_23480, MLA2C4_23490), as in step 8 of reaction sequence 3.
Step 7: Succinate <=> Succinyl-CoA. Reaction R00405 (MLA2C4_20045, MLA2C4_20050), as in step 7 of reaction sequence 3.
Step 8: Succinyl-CoA <=> 2-Oxoglutarate. Reaction R01197 (MLA2C4_19735, MLA2C4_19730), as in the alternative to steps 4-5 of reaction sequence 3.
Step 9: 2-Oxoglutarate <=> Isocitrate. Reaction R00267 (MLA2C4_23860), as in step 3 of reaction sequence 3.
Step 10: Isocitrate => cis-Aconitate. Reaction R01900 (acnA), as in step 2 of reaction sequence 3.
Step 11: cis-Aconitate => Citrate. Reaction R01325 (acnA), as in step 2 of reaction sequence 3.
Step 12: Citrate => (3S)-Citryl-CoA. Reaction R01322. No gene is listed for this step.
Step 13: (3S)-Citryl-CoA => Oxaloacetate + Acetyl-CoA. Reaction R00354. No gene is listed for this step.

## Reaction sequence 11 (genes listed for only part of it)
Step 1: 3-Phospho-D-glycerate => 3-Phosphonooxypyruvate. 3-Phospho-D-glycerate + NAD+ <=> 3-Phosphonooxypyruvate + NADH + H+ (R01513, EC 1.1.1.95). Catalysed by D-3-phosphoglycerate dehydrogenase / 2-oxoglutarate reductase: MLA2C4_17110.
Step 2: 3-Phosphonooxypyruvate => O-Phospho-L-serine. O-Phospho-L-serine + 2-Oxoglutarate <=> 3-Phosphonooxypyruvate + L-Glutamate (R04173, EC 2.6.1.52). Catalysed by phosphoserine aminotransferase: MLA2C4_17115.
Step 3: O-Phospho-L-serine => L-Serine. Reaction R00582. No gene is listed for this step.

## Further reactions
  Acetyl-CoA => Malonyl-CoA. ATP + Acetyl-CoA + HCO3- <=> ADP + Orthophosphate + Malonyl-CoA (R00742, EC 6.4.1.2). Catalysed by acetyl-CoA carboxylase, biotin carboxylase subunit: MLA2C4_13465, accC (MLA2C4_21885); acetyl-CoA carboxylase carboxyl transferase subunit alpha: MLA2C4_16795, accA (MLA2C4_23900); acetyl-CoA carboxylase carboxyl transferase subunit beta: MLA2C4_23905; acetyl-CoA carboxylase biotin carboxyl carrier protein: MLA2C4_13470, accB (MLA2C4_21890).
  (S)-Methylmalonyl-CoA => (R)-Methylmalonyl-CoA. (R)-Methylmalonyl-CoA <=> (S)-Methylmalonyl-CoA (R02765, EC 5.1.99.1). Catalysed by methylmalonyl-CoA/ethylmalonyl-CoA epimerase: MLA2C4_09705.
  Crotonoyl-CoA <=> (S)-3-Hydroxybutanoyl-CoA. (S)-3-Hydroxybutanoyl-CoA <=> Crotonoyl-CoA + H2O (R03026, EC 4.2.1.150). Catalysed by short-chain-enoyl-CoA hydratase: MLA2C4_13480, MLA2C4_15630.
  (S)-3-Hydroxybutanoyl-CoA <=> Acetoacetyl-CoA. (S)-3-Hydroxybutanoyl-CoA + NAD+ <=> Acetoacetyl-CoA + NADH + H+ (R01975, EC 1.1.1.35). Catalysed by 3-hydroxyacyl-CoA dehydrogenase: MLA2C4_26040.
  Acetoacetyl-CoA <=> Acetyl-CoA. 2 Acetyl-CoA <=> CoA + Acetoacetyl-CoA (R00238, EC 2.3.1.9). Catalysed by acetyl-CoA C-acetyltransferase: MLA2C4_18860, MLA2C4_21040, MLA2C4_27670.
  Acetoacetyl-CoA <=> (R)-3-Hydroxybutanoyl-CoA. (R)-3-Hydroxybutanoyl-CoA + NADP+ <=> Acetoacetyl-CoA + NADPH + H+ (R01977, EC 1.1.1.36). Catalysed by acetoacetyl-CoA reductase: phbB (MLA2C4_06990).
  (R)-3-Hydroxybutanoyl-CoA <=> Crotonoyl-CoA. (R)-3-Hydroxybutanoyl-CoA <=> Crotonoyl-CoA + H2O (R03027, EC 4.2.1.55). Catalysed by 3-hydroxybutyryl-CoA dehydratase: MLA2C4_06970, MLA2C4_09795, MLA2C4_17100.
  (2S)-Ethylmalonyl-CoA <=> (2R)-Ethylmalonyl-CoA (R09979, EC 5.1.99.1). Catalysed by methylmalonyl-CoA/ethylmalonyl-CoA epimerase: MLA2C4_09705.
  Hydrogen peroxide => Oxygen. 2 Hydrogen peroxide <=> Oxygen + 2 H2O (R00009, EC 1.11.1.6). Catalysed by catalase: MLA2C4_06075, MLA2C4_15890.
  Glycine => L-Serine. 5,10-Methylenetetrahydrofolate + Glycine + H2O <=> Tetrahydrofolate + L-Serine (R00945, EC 2.1.2.1). Catalysed by glycine hydroxymethyltransferase: MLA2C4_27515.
  (S)-Malate <=> Pyruvate. (S)-Malate + NAD+ <=> Pyruvate + CO2 + NADH + H+ (R00214, EC 1.1.1.38). Catalysed by malate dehydrogenase (oxaloacetate-decarboxylating): MLA2C4_03080, MLA2C4_09150, MLA2C4_23915.
  Acetate => Acetyl-CoA. ATP + Acetate + CoA <=> AMP + Diphosphate + Acetyl-CoA (R00235, EC 6.2.1.1). Catalysed by acetyl-CoA synthetase: MLA2C4_13490, MLA2C4_24135, MLA2C4_24225.
  Formate + Tetrahydrofolate => 10-Formyltetrahydrofolate. Tetrahydrofolate + Formate + ATP <=> ADP + Orthophosphate + 10-Formyltetrahydrofolate (R00943, EC 6.3.4.3). Catalysed by formate--tetrahydrofolate ligase: MLA2C4_10720.
  10-Formyltetrahydrofolate => 5,10-Methenyltetrahydrofolate. 5,10-Methenyltetrahydrofolate + H2O <=> 10-Formyltetrahydrofolate + H+ (R01655, EC 3.5.4.9). Catalysed by methylenetetrahydrofolate dehydrogenase (NADP+) / methenyltetrahydrofolate cyclohydrolase: MLA2C4_21870.
  5,10-Methenyltetrahydrofolate => 5,10-Methylenetetrahydrofolate. 5,10-Methylenetetrahydrofolate + NADP+ <=> 5,10-Methenyltetrahydrofolate + NADPH (R01220, EC 1.5.1.5). Catalysed by methylenetetrahydrofolate dehydrogenase (NADP+) / methenyltetrahydrofolate cyclohydrolase: MLA2C4_21870.
  Propanoyl-CoA => Propenoyl-CoA. Electron-transferring flavoprotein + Propanoyl-CoA <=> Reduced electron-transferring flavoprotein + Propenoyl-CoA (R04432, EC 1.3.8.1). Catalysed by butyryl-CoA dehydrogenase: MLA2C4_27655.
  3-Oxopropanoate => Acetyl-CoA. 3-Oxopropanoate + CoA + NAD+ <=> Acetyl-CoA + CO2 + NADH + H+ (R00705, EC 1.2.1.18, 1.2.1.27). Catalysed by malonate-semialdehyde dehydrogenase (acetylating) / methylmalonate-semialdehyde dehydrogenase: mmsA (MLA2C4_12135).
  3-Oxopropanoate => Acetyl-CoA. 3-Oxopropanoate + CoA + NADP+ <=> Acetyl-CoA + CO2 + NADPH + H+ (R00706, EC 1.2.1.18). Catalysed by malonate-semialdehyde dehydrogenase (acetylating) / methylmalonate-semialdehyde dehydrogenase: mmsA.
  2-Dehydro-3-deoxy-D-gluconate => 2-Dehydro-3-deoxy-6-phospho-D-gluconate. ATP + 2-Dehydro-3-deoxy-D-gluconate <=> ADP + 2-Dehydro-3-deoxy-6-phospho-D-gluconate (R01541, EC 2.7.1.45). Catalysed by 2-dehydro-3-deoxygluconokinase: MLA2C4_25210.
  Oxaloacetate => Phosphoenolpyruvate. ATP + Oxaloacetate <=> ADP + Phosphoenolpyruvate + CO2 (R00341, EC 4.1.1.49). Catalysed by phosphoenolpyruvate carboxykinase (ATP): pckA (MLA2C4_24815).
  D-Ribose 5-phosphate <=> 5-Phospho-alpha-D-ribose 1-diphosphate. ATP + D-Ribose 5-phosphate <=> AMP + 5-Phospho-alpha-D-ribose 1-diphosphate (R01049, EC 2.7.6.1). Catalysed by ribose-phosphate pyrophosphokinase: MLA2C4_00285.
  Pyruvate => Acetyl-CoA. Pyruvate + CoA + NAD+ <=> Acetyl-CoA + CO2 + NADH + H+ (R00209, EC 1.2.1.104). Catalysed by pyruvate dehydrogenase E1 component subunit alpha: MLA2C4_20760; pyruvate dehydrogenase E1 component subunit beta: MLA2C4_20755; dihydrolipoyl dehydrogenase: lpdA; pyruvate dehydrogenase E2 component (dihydrolipoyllysine-residue acetyltransferase): MLA2C4_14690, MLA2C4_20750.
  Butanoyl-CoA => Crotonoyl-CoA. Butanoyl-CoA + FAD <=> FADH2 + Crotonoyl-CoA (R01175, EC 1.3.8.1). Catalysed by butyryl-CoA dehydrogenase: MLA2C4_27655.
  (S)-3-Hydroxybutanoyl-CoA <=> Acetoacetyl-CoA. (S)-3-Hydroxybutanoyl-CoA + NADP+ <=> Acetoacetyl-CoA + NADPH + H+ (R01976, EC 1.1.1.157). Catalysed by 3-hydroxybutyryl-CoA dehydrogenase: MLA2C4_27665.
  D-Glyceraldehyde 3-phosphate => 3-Phospho-D-glycerate. D-Glyceraldehyde 3-phosphate + NADP+ + H2O <=> 3-Phospho-D-glycerate + NADPH + H+ (R01058, EC 1.2.1.9). Catalysed by glyceraldehyde-3-phosphate dehydrogenase (NADP+): MLA2C4_04635.
  2-Oxoglutarate => Succinyl-CoA. 2-Oxoglutarate + CoA + NAD+ <=> Succinyl-CoA + CO2 + NADH + H+ (R08549, EC 1.2.1.105). Catalysed by 2-oxoglutarate dehydrogenase E1 component: MLA2C4_06595; dihydrolipoyl dehydrogenase: lpdA; 2-oxoglutarate dehydrogenase E2 component (dihydrolipoamide succinyltransferase): MLA2C4_06590.
  alpha-D-Glucose 6-phosphate <=> beta-D-Fructose 6-phosphate (R02740, EC 5.3.1.9). Catalysed by glucose-6-phosphate isomerase: MLA2C4_25495.
  L-Serine => Ammonia + Pyruvate. L-Serine <=> Pyruvate + Ammonia (R00220, EC 4.3.1.17, 4.3.1.19). Catalysed by L-serine dehydratase: sdaAA (MLA2C4_21645), sdaAB (MLA2C4_21650); threonine dehydratase: MLA2C4_09465, MLA2C4_12780.
  Formate => CO2. Formate + NAD+ <=> H+ + CO2 + NADH (R00519, EC 1.17.1.9). Catalysed by formate dehydrogenase major subunit: MLA2C4_03125, MLA2C4_18545.
  D-Gluconic acid => 6-Phospho-D-gluconate. ATP + D-Gluconic acid <=> ADP + 6-Phospho-D-gluconate (R01737, EC 2.7.1.12). Catalysed by gluconokinase: gntK (MLA2C4_11355), gntK (MLA2C4_17715).
  Formaldehyde => Formate. S-(Hydroxymethyl)glutathione + NAD+ <=> S-Formylglutathione + NADH + H+ (R06983, EC 1.1.1.284). Catalysed by S-(hydroxymethyl)glutathione dehydrogenase / alcohol dehydrogenase: MLA2C4_16335.
  Links beta-D-Glucose and D-Glucono-1,5-lactone. beta-D-Glucose + NAD+ <=> D-Glucono-1,5-lactone + NADH + H+ (R01520, EC 1.1.1.47). Catalysed by glucose 1-dehydrogenase: MLA2C4_24535.
  Links beta-D-Glucose and D-Glucono-1,5-lactone. beta-D-Glucose + NADP+ <=> D-Glucono-1,5-lactone + NADPH + H+ (R01521, EC 1.1.1.47). Catalysed by glucose 1-dehydrogenase: MLA2C4_24535.

Name of this pathway: Carbon metabolism - Bacillus mobilis
KEGG pathway bmob01200
Class: Pathway map

Carbon metabolism is the most basic aspect of life. This map presents an overall view of central carbon metabolism, where the number of carbons is shown for each compound denoted by a circle, excluding a cofactor (CoA, CoM, THF, or THMPT) that is replaced by an asterisk. The map contains carbon utilization pathways of glycolysis (map00010), pentose phosphate pathway (map00030), and citrate cycle (map00020), and six known carbon fixation pathways (map00710 and map00720) as well as some pathways of methane metabolism (map00680). The six carbon fixation pathways are: (1) reductive pentose phosphate cycle (Calvin cycle) in plants and cyanobacteria that perform oxygenic photosynthesis, (2) reductive citrate cycle in photosynthetic green sulfur bacteria and some chemolithoautotrophs, (3) 3-hydroxypropionate bi-cycle in photosynthetic green nonsulfur bacteria, two variants of 4-hydroxybutyrate pathways in Crenarchaeota called (4) hydroxypropionate-hydroxybutyrate cycle and (5) dicarboxylate-hydroxybutyrate cycle, and (6) reductive acetyl-CoA pathway in methanogenic bacteria.

## Modules complete in this genome
  Cysteine biosynthesis, serine => cysteine (M00021)
  Citrate cycle, first carbon oxidation, oxaloacetate => 2-oxoglutarate (M00010)
  Citrate cycle, second carbon oxidation, 2-oxoglutarate => oxaloacetate (M00011)
  Glyoxylate cycle (M00012)
  Glycolysis, core module involving three-carbon compounds (M00002)
  Pentose phosphate pathway (Pentose phosphate cycle) (M00004)
  PRPP biosynthesis, ribose-5P => PRPP (M00005)
  Pentose phosphate pathway, oxidative phase, glucose-6P => ribulose-5P (M00006)
  Glycolysis (Embden-Meyerhof pathway), glucose => pyruvate (M00001)
  Pentose phosphate pathway, non-oxidative phase, fructose-6P => ribose-5P (M00007)
  Citrate cycle (TCA cycle, Krebs cycle) (M00009)
  Glycine cleavage system (M00621)
  Phosphate acetyltransferase-acetate kinase pathway, acetyl-CoA => acetate (M00579)
  Pyruvate oxidation, pyruvate => acetyl-CoA (M00307)
  Methylcitrate cycle (M00982)
